Aminoacyl-tRNA biosynthesis - Methanosarcina siciliae T4/M
KEGG pathway msw00970
Organism: Methanosarcina siciliae T4/M (Prokaryotes > Archaea > Methanobacteriota > Methanosarcina)
The steps and any description are KEGG's general ones. This genome's genes are matched to them by orthology.
Class: Genetic Information Processing > Translation

Reactions
L-Tyrosine => L-Tyrosyl-tRNA(Tyr). ATP + L-Tyrosine + tRNA(Tyr) <=> AMP + Diphosphate + L-Tyrosyl-tRNA(Tyr) (R02918, EC 6.1.1.1). Catalysed by tyrosyl-tRNA synthetase: MSSIT_0726.
L-Alanine => L-Alanyl-tRNA. ATP + L-Alanine + tRNA(Ala) <=> AMP + Diphosphate + L-Alanyl-tRNA (R03038, EC 6.1.1.7). Catalysed by alanyl-tRNA synthetase: MSSIT_0161.
L-Arginine => L-Arginyl-tRNA(Arg). ATP + L-Arginine + tRNA(Arg) <=> AMP + Diphosphate + L-Arginyl-tRNA(Arg) (R03646, EC 6.1.1.19). Catalysed by arginyl-tRNA synthetase: MSSIT_3932.
L-Aspartate => L-Aspartyl-tRNA(Asn). ATP + L-Aspartate + tRNA(Asn) <=> AMP + Diphosphate + L-Aspartyl-tRNA(Asn) (R03647, EC 6.1.1.23). Catalysed by nondiscriminating aspartyl-tRNA synthetase: MSSIT_1491.
L-Asparaginyl-tRNA(Asn) => L-Aspartyl-tRNA(Asn). L-Asparaginyl-tRNA(Asn) + L-Glutamate + Orthophosphate + ADP <=> L-Aspartyl-tRNA(Asn) + L-Glutamine + ATP + H2O (R04212, EC 6.3.5.6). Catalysed by aspartyl-tRNA(Asn)/glutamyl-tRNA(Gln) amidotransferase subunit A: MSSIT_3858; aspartyl-tRNA(Asn)/glutamyl-tRNA(Gln) amidotransferase subunit B: MSSIT_3857; aspartyl-tRNA(Asn)/glutamyl-tRNA(Gln) amidotransferase subunit C: MSSIT_3859.
L-Cysteine => L-Cysteinyl-tRNA(Cys). ATP + L-Cysteine + tRNA(Cys) <=> AMP + Diphosphate + L-Cysteinyl-tRNA(Cys) (R03650, EC 6.1.1.16). Catalysed by cysteinyl-tRNA synthetase: MSSIT_0663.
Glutaminyl-tRNA => L-Glutamyl-tRNA(Gln). Glutaminyl-tRNA + L-Glutamate + Orthophosphate + ADP <=> L-Glutamyl-tRNA(Gln) + L-Glutamine + ATP + H2O (R03905, EC 6.3.5.7). Catalysed by aspartyl-tRNA(Asn)/glutamyl-tRNA(Gln) amidotransferase subunit A: MSSIT_3858; aspartyl-tRNA(Asn)/glutamyl-tRNA(Gln) amidotransferase subunit B: MSSIT_3857; aspartyl-tRNA(Asn)/glutamyl-tRNA(Gln) amidotransferase subunit C: MSSIT_3859; glutamyl-tRNA(Gln) amidotransferase subunit E: MSSIT_2553; glutamyl-tRNA(Gln) amidotransferase subunit D: MSSIT_2347.
Glycine => Glycyl-tRNA(Gly). ATP + Glycine + tRNA(Gly) <=> AMP + Diphosphate + Glycyl-tRNA(Gly) (R03654, EC 6.1.1.14). Catalysed by glycyl-tRNA synthetase: MSSIT_0068.
L-Histidine => L-Histidyl-tRNA(His). ATP + L-Histidine + tRNA(His) <=> AMP + Diphosphate + L-Histidyl-tRNA(His) (R03655, EC 6.1.1.21). Catalysed by histidyl-tRNA synthetase: MSSIT_0835.
L-Isoleucine => L-Isoleucyl-tRNA(Ile). ATP + L-Isoleucine + tRNA(Ile) <=> AMP + Diphosphate + L-Isoleucyl-tRNA(Ile) (R03656, EC 6.1.1.5). Catalysed by isoleucyl-tRNA synthetase: MSSIT_1473.
L-Leucine => L-Leucyl-tRNA. ATP + L-Leucine + tRNA(Leu) <=> AMP + Diphosphate + L-Leucyl-tRNA (R03657, EC 6.1.1.4). Catalysed by leucyl-tRNA synthetase: MSSIT_1248.
L-Lysine => L-Lysyl-tRNA. ATP + L-Lysine + tRNA(Lys) <=> AMP + Diphosphate + L-Lysyl-tRNA (R03658, EC 6.1.1.6). Catalysed by lysyl-tRNA synthetase, class I: MSSIT_0458; lysyl-tRNA synthetase, class II: MSSIT_0670.
L-Methionine => L-Methionyl-tRNA. ATP + L-Methionine + tRNA(Met) <=> AMP + Diphosphate + L-Methionyl-tRNA (R03659, EC 6.1.1.10). Catalysed by methionyl-tRNA synthetase: MSSIT_3389.
L-Phenylalanine => L-Phenylalanyl-tRNA(Phe). ATP + L-Phenylalanine + tRNA(Phe) <=> AMP + Diphosphate + L-Phenylalanyl-tRNA(Phe) (R03660, EC 6.1.1.20). Catalysed by phenylalanyl-tRNA synthetase alpha chain: MSSIT_0147; phenylalanyl-tRNA synthetase beta chain: MSSIT_1845.
L-Proline => L-Prolyl-tRNA(Pro). ATP + L-Proline + tRNA(Pro) <=> AMP + Diphosphate + L-Prolyl-tRNA(Pro) (R03661, EC 6.1.1.15). Catalysed by prolyl-tRNA synthetase: MSSIT_3234.
L-Serine => L-Seryl-tRNA(Ser). ATP + L-Serine + tRNA(Ser) <=> AMP + Diphosphate + L-Seryl-tRNA(Ser) (R03662, EC 6.1.1.11). Catalysed by seryl-tRNA synthetase: MSSIT_3391.
L-Threonine => L-Threonyl-tRNA(Thr). ATP + L-Threonine + tRNA(Thr) <=> AMP + Diphosphate + L-Threonyl-tRNA(Thr) (R03663, EC 6.1.1.3). Catalysed by threonyl-tRNA synthetase: MSSIT_2584.
L-Tryptophan => L-Tryptophanyl-tRNA(Trp). ATP + L-Tryptophan + tRNA(Trp) <=> AMP + Diphosphate + L-Tryptophanyl-tRNA(Trp) (R03664, EC 6.1.1.2). Catalysed by tryptophanyl-tRNA synthetase: MSSIT_0148.
L-Valine => L-Valyl-tRNA(Val). ATP + L-Valine + tRNA(Val) <=> AMP + Diphosphate + L-Valyl-tRNA(Val) (R03665, EC 6.1.1.9). Catalysed by valyl-tRNA synthetase: MSSIT_2666.
L-Aspartate => L-Aspartyl-tRNA(Asp). tRNA(Asp) + L-Aspartate + ATP <=> L-Aspartyl-tRNA(Asp) + Diphosphate + AMP (R05577, EC 6.1.1.23). Catalysed by nondiscriminating aspartyl-tRNA synthetase: MSSIT_1491.
L-Glutamate => L-Glutamyl-tRNA(Glu). tRNA(Glu) + L-Glutamate + ATP <=> L-Glutamyl-tRNA(Glu) + Diphosphate + AMP (R05578, EC 6.1.1.17). Catalysed by glutamyl-tRNA synthetase: MSSIT_0503.
L-Serine => L-Seryl-tRNA(Sec). ATP + L-Serine + tRNA(Sec) <=> AMP + Diphosphate + L-Seryl-tRNA(Sec) (R08218, EC 6.1.1.11). Catalysed by seryl-tRNA synthetase: MSSIT_3391.
O-Phospho-L-serine => O-Phosphoseryl-tRNA(Cys). O-Phospho-L-serine + tRNA(Cys) + ATP <=> O-Phosphoseryl-tRNA(Cys) + Diphosphate + AMP (R08576, EC 6.1.1.27). Catalysed by O-phosphoseryl-tRNA synthetase: MSSIT_0062.
O-Phosphoseryl-tRNA(Cys) => L-Cysteinyl-tRNA(Cys). O-Phosphoseryl-tRNA(Cys) + Hydrogen sulfide <=> L-Cysteinyl-tRNA(Cys) + Orthophosphate (R08577, EC 2.5.1.73). Catalysed by Sep-tRNA:Cys-tRNA synthetase: MSSIT_0641.
L-Pyrrolysine => L-Pyrrolysyl-tRNA(Pyl). ATP + L-Pyrrolysine + tRNA(Pyl) <=> AMP + Diphosphate + L-Pyrrolysyl-tRNA(Pyl) (R08578, EC 6.1.1.26). Catalysed by pyrrolysyl-tRNA synthetase: MSSIT_0128.

Other genes on the map
MSSIT_3999: tRNA-Ala [K14218]
MSSIT_3997: tRNA-Ala [K14218]
MSSIT_4011: tRNA-Ala [K14218]
MSSIT_4010: tRNA-Arg [K14219]
MSSIT_4032: tRNA-Arg [K14219]
MSSIT_4023: tRNA-Arg [K14219]
MSSIT_4033: tRNA-Arg [K14219]
MSSIT_4035: tRNA-Arg [K14219]
MSSIT_4024: tRNA-Asn [K14220]
MSSIT_4026: tRNA-Asn [K14220]
MSSIT_3979: tRNA-Asp [K14221]
MSSIT_3975: tRNA-Cys [K14222]
MSSIT_3976: tRNA-Cys [K14222]
MSSIT_4018: tRNA-Cys [K14222]
MSSIT_4014: tRNA-Gln [K14223]
MSSIT_4034: tRNA-Gln [K14223]
MSSIT_4012: tRNA-Glu [K14224]
MSSIT_4013: tRNA-Glu [K14224]
MSSIT_4031: tRNA-Glu [K14224]
MSSIT_3988: tRNA-Gly [K14225]
MSSIT_4029: tRNA-Gly [K14225]
MSSIT_4003: tRNA-Gly [K14225]
MSSIT_4016: tRNA-Gly [K14225]
MSSIT_4006: tRNA-Gly [K14225]
MSSIT_4019: tRNA-His [K14226]
MSSIT_3995: tRNA-Ile [K14227]
MSSIT_3996: tRNA-Ile [K14227]
MSSIT_4021: tRNA-Leu [K14228]
MSSIT_4022: tRNA-Leu [K14228]
MSSIT_4015: tRNA-Leu [K14228]
MSSIT_4002: tRNA-Leu [K14228]
MSSIT_4009: tRNA-Leu [K14228]
MSSIT_4030: tRNA-Leu [K14228]
MSSIT_4036: tRNA-Lys [K14229]
MSSIT_3994: tRNA-Lys [K14229]
MSSIT_3989: tRNA-Met [K14230]
MSSIT_3977: tRNA-Met [K14230]
MSSIT_3978: tRNA-Met [K14230]
MSSIT_4025: tRNA-Met [K14230]
MSSIT_4004: tRNA-Phe [K14231]
MSSIT_4007: tRNA-Phe [K14231]
MSSIT_3984: tRNA-Pro [K14232]
MSSIT_3983: tRNA-Pro [K14232]
MSSIT_3987: pseudogene [K14232]
MSSIT_3993: tRNA-Ser [K14233]
MSSIT_4027: tRNA-Ser [K14233]
MSSIT_3986: tRNA-Ser [K14233]
MSSIT_4020: tRNA-Ser [K14233]
MSSIT_3981: tRNA-Thr [K14234]
MSSIT_4028: tRNA-Thr [K14234]
MSSIT_3985: tRNA-Thr [K14234]
MSSIT_3980: tRNA-Tyr [K14236]
MSSIT_3982: tRNA-Val [K14237]
MSSIT_4005: tRNA-Val [K14237]
MSSIT_4008: tRNA-Val [K14237]
MSSIT_4017: tRNA-Val [K14237]
